AGORA2 Escherichia coli 2729250: Glyoxylate and dicarboxylate metabolism
Organism: Escherichia coli 2729250
21 reactions and 43 genes.

1. 2-Hydroxy-3-oxoadipate glyoxylate-lyase (carboxylating)
   2-Hydroxy-3-oxoadipate + Carbon dioxide ⇌ 2-Oxoglutarate + glyoxylate + proton  (cytosol)
   Genes: EC2729250_RS12575

2. glyoxalate carboligase, EC 4.1.1.47
   2 glyoxylate + proton → 2-Hydroxy-3-oxopropanoate + Carbon dioxide  (cytosol)
   Genes: WP_001096878.1 or EC2729250_RS02525

3. hydroxypyruvate isomerase, EC 5.3.1.22
   3-hydroxypyruvate ⇌ 2-Hydroxy-3-oxopropanoate  (cytosol)
   Genes: EC2729250_RS15120 or WP_000943556.1 or EC2729250_RS02530

4. tartronate semialdehyde reductase irreversible
   2-Hydroxy-3-oxopropanoate + proton + Nicotinamide adenine dinucleotide - reduced → D-glycerate + Nicotinamide adenine dinucleotide  (cytosol)
   Genes: (EC2729250_RS02535 or WP_001303675.1 or WP_000765839.1 or EC2729250_RS17920) or (EC2729250_RS02535 or WP_000765839.1 or WP_001303675.1 or EC2729250_RS17920)

5. Glycerate Kinase, EC 2.7.1.165, 2.7.1.31
   ATP + D-glycerate → D-Glycerate 2-phosphate + ADP + proton  (cytosol)
   Genes: EC2729250_RS09500 or WP_000789751.1 or EC2729250_RS13270

6. tartronate semialdehyde reductase, NADP, EC 1.1.1.60
   2-Hydroxy-3-oxopropanoate + proton + Nicotinamide adenine dinucleotide phosphate - reduced ⇌ D-glycerate + Nicotinamide adenine dinucleotide phosphate  (cytosol)
   Genes: (EC2729250_RS02535 or WP_001303675.1 or WP_000765839.1 or EC2729250_RS17920) or (WP_001303675.1 or WP_000765839.1 or EC2729250_RS02535 or EC2729250_RS17920)

7. Glyoxylate Oxidase
   glyoxylate + Water + Nicotinamide adenine dinucleotide → 2 proton + Nicotinamide adenine dinucleotide - reduced + oxalate(2-)  (cytosol)
   Genes: WP_000183978.1 or WP_001736285.1 or WP_000153502.1 or WP_001075700.1

8. Glyoxylate synthase, reversible, EC 2.3.3.9
   Coenzyme A + proton + L-malate ⇌ Acetyl-CoA + glyoxylate + Water  (cytosol)
   Genes: 1116004.3.3384_45.peg or 1116004.3.4408_44.peg

9. Formate Dehydrogenase, EC 1.2.1.2
   Formate + Nicotinamide adenine dinucleotide → Carbon dioxide + Nicotinamide adenine dinucleotide - reduced  (cytosol)
   Genes: EC2729250_RS08715 or (EC2729250_RS08705 or EC2729250_RS08700) or EC2729250_RS08710 or EC2729250_RS08850 or (EC2729250_RS21635 or EC2729250_RS21630) or EC2729250_RS21620 or EC2729250_RS21625 or EC2729250_RS21640

10. Formamide hydro-lyase
   Formamide ⇌ hydrogen cyanide + Water  (cytosol)
   Genes: WP_001199390.1

11. Glycolaldehyde dehydrogenase, EC 1.2.1.21
   glycolaldehyde + Water + Nicotinamide adenine dinucleotide ⇌ glycolate + 2 proton + Nicotinamide adenine dinucleotide - reduced  (cytosol)
   Genes: EC2729250_RS07965

12. Glycolate oxidase, EC 1.1.3.15
   glycolate + O2 → glyoxylate + Hydrogen peroxide  (cytosol)
   Genes: WP_000026117.1 or (EC2729250_RS17145 and unknown gene)

13. Glycolate oxidase, EC 1.1.3.15
   glycolate + Ubiquinone-8 → glyoxylate + Ubiquinol-8  (cytosol)
   Genes: EC2729250_RS17145 and EC2729250_RS17140 and EC2729250_RS17135

14. Glycolate oxidase, EC 1.1.3.15
   glycolate + Menaquinone 8 → glyoxylate + Menaquinol 8  (cytosol)
   Genes: EC2729250_RS17145 and EC2729250_RS17135 and EC2729250_RS17140

15. Glycolate oxidase, EC 1.1.3.15
   2-Demethylmenaquinone 8 + glycolate → 2-Demethylmenaquinol 8 + glyoxylate  (cytosol)
   Genes: EC2729250_RS17145 and EC2729250_RS17135 and EC2729250_RS17140

16. lacaldehyde reductase (S-propane-1,2-diol forming), EC 1.1.1.77
   proton + (S)-lactaldehyde + Nicotinamide adenine dinucleotide - reduced ⇌ (S)-propane-1,2-diol + Nicotinamide adenine dinucleotide  (cytosol)
   Genes: (WP_000013588.1 or EC2729250_RS15450) or (EC2729250_RS15450 or WP_000013588.1)

17. Phosphoglycolate Phosphatase, EC 3.1.3.18
   2-phosphonatoglycolate(3-) + Water → glycolate + hydrogenphosphate  (cytosol)
   Genes: WP_000032688.1 or EC2729250_RS18970

18. (R,R)-tartrate carboxy-lyase (D-glycerate-forming), irreversible
   proton + L-tartrate → Carbon dioxide + D-glycerate  (cytosol)
   Genes: EC2729250_RS08440 and EC2729250_RS08440

19. L(+)-tartrate dehydratase, EC 4.2.1.32
   L-tartrate → Water + Oxaloacetate  (cytosol)
   Genes: EC2729250_RS17605 or EC2729250_RS17600

20. tartrate dehydrogenase, EC 1.1.1.93
   Nicotinamide adenine dinucleotide + L-tartrate ⇌ proton + Nicotinamide adenine dinucleotide - reduced + Oxaloglycolate  (cytosol)
   Genes: (EC2729250_RS08440 and EC2729250_RS08440) or (WP_000978509.1 or EC2729250_RS08440)

21. meso-Tartaric acid:NAD+ oxidoreductase, EC 1.1.1.93
   Nicotinamide adenine dinucleotide + meso-Tartrate ⇌ proton + Nicotinamide adenine dinucleotide - reduced + Oxaloglycolate  (cytosol)
   Genes: (EC2729250_RS08440 and EC2729250_RS08440) or (WP_000978509.1 or EC2729250_RS08440)

Genes: EC2729250_RS12575, EC2729250_RS08715, EC2729250_RS08705, EC2729250_RS08700, EC2729250_RS08710, EC2729250_RS08850, EC2729250_RS21635, EC2729250_RS21630, EC2729250_RS21620, EC2729250_RS21625, EC2729250_RS21640, WP_001199390.1, EC2729250_RS07965, WP_001096878.1, EC2729250_RS02525, WP_000183978.1, WP_001736285.1, WP_000153502.1, WP_001075700.1, 1116004.3.3384_45.peg, 1116004.3.4408_44.peg, EC2729250_RS09500, WP_000789751.1, EC2729250_RS13270, WP_000026117.1, EC2729250_RS17145, EC2729250_RS17140, EC2729250_RS17135, EC2729250_RS15120, WP_000943556.1, EC2729250_RS02530, WP_000013588.1, EC2729250_RS15450, WP_000032688.1, EC2729250_RS18970, EC2729250_RS08440, EC2729250_RS17605, EC2729250_RS17600, WP_000978509.1, EC2729250_RS02535, WP_001303675.1, WP_000765839.1, EC2729250_RS17920